iXL608_Methylocystis bryophila (xinlia/GEM_iXL608): Methylglyoxal Metabolism
Organism: Methylocystis bryophila
3 reactions and 6 genes.
The model file names no subsystems; reactions are grouped by the subsystem or pathway that their identifiers have in BiGG, VMH, KEGG or MetaCyc, so a group may be only a fragment of its pathway.

- Aminoacetone + H2O + O2 => Methylglyoxal + Hydrogen peroxide + Ammonium in the cytosol. Aminoacetone:oxygen oxidoreductase(deaminating)(flavin-containing) (EC 1.4.3.21, 1.4.3.4, 1.4.3.6), encoded by DSM21852_02090 or DSM21852_32740.
- Reduced glutathione + Methylglyoxal <=> (R)-S-Lactoylglutathione in the cytosol. Lactoylglutathione lyase (EC 4.4.1.5), encoded by DSM21852_08860 or DSM21852_34470 or DSM21852_41400.
- (R)-S-Lactoylglutathione + H2O => Reduced glutathione + D-Lactate + H+ in the cytosol. Hydroxyacylglutathione hydrolase (EC 3.1.2.6), encoded by DSM21852_20370.